Porphyrin and chlorophyll metabolism in Pseudobdellovibrio exovorus JSS
Subsystem of KBase model GCF_000348725.1, a genome-scale metabolic model of Pseudobdellovibrio exovorus JSS. It holds 22 reactions and 11 genes.
The model file names no subsystems; reactions are grouped by the subsystem or pathway that their identifiers have in BiGG, VMH, KEGG or MetaCyc, so a group may be only a fragment of its pathway.

1. Uroporphyrinogen I carboxy-lyase (rxn03384_c0), EC 4.1.1.37
   4 H+ + UroporphyrinogenI <=> 4 CO2 + CoproporphyrinogenI  (cytosol)
   Genes: A11Q_RS08390

2. 5-aminolevulinate hydro-lyase (adding 5-aminolevulinate and cyclizing; porphobilinogen-forming) (rxn00029_c0), EC 4.2.1.24
   2 5-Aminolevulinate => 2 H2O + H+ + Porphobilinogen  (cytosol)
   Genes: A11Q_RS08420

3. porphobilinogen:(4-[2-carboxyethyl]-3-[carboxymethyl]pyrrol-2-yl)methyltransferase (hydrolysing) (rxn00060_c0), EC 2.5.1.61, 4.3.1.8
   H2O + 4 Porphobilinogen => 4 NH3 + Hydroxymethylbilane  (cytosol)
   Genes: A11Q_RS08410

4. Hydroxymethylbilane hydro-lyase(cyclizing) (rxn02264_c0), EC 4.2.1.75
   Hydroxymethylbilane <=> H2O + UroporphyrinogenIII  (cytosol)
   Genes: A11Q_RS08410

5. Uroporphyrinogen-III carboxy-lyase (rxn02288_c0), EC 4.1.1.37
   4 H+ + UroporphyrinogenIII <=> 4 CO2 + CoproporphyrinogenIII  (cytosol)
   Genes: A11Q_RS08390

6. coproporphyrinogen-III:S-adenosyl-L-methionine oxidoreductase(decarboxylating) (rxn04704_c0), EC 1.3.98.3, 1.3.99.22
   2 S-Adenosyl-L-methionine + CoproporphyrinogenIII <=> 2 CO2 + 2 L-Methionine + ProtoporphyrinogenIX + 2 5'-Deoxyadenosine  (cytosol)
   Genes: A11Q_RS08385

7. Coproporphyrinogen:oxygen oxidoreductase(decarboxylating) (rxn02303_c0), EC 1.3.3.3
   O2 + 2 H+ + CoproporphyrinogenIII <=> 2 H2O + 2 CO2 + ProtoporphyrinogenIX  (cytosol)
   Genes: A11Q_RS12950

8. S-Adenosyl-L-methionine:uroporphyrin-III C-methyltransferase (rxn02287_c0), EC 2.1.1.107
   2 S-Adenosyl-L-methionine + UroporphyrinogenIII => 2 S-Adenosyl-homocysteine + H+ + Precorrin 2  (cytosol)

9. S-Adenosyl-L-methionine:uroporphyrin-III C-methyltransferase (rxn02774_c0), EC 1.3.1.76
   NAD + Precorrin 2 => NADH + 2 H+ + Sirohydrochlorin  (cytosol)

10. S-Adenosyl-L-methionine:uroporphyrin-III C-methyltransferase (rxn02056_c0), EC 4.99.1.4
   Sirohydrochlorin + Fe2+ => 2 H+ + Siroheme  (cytosol)

11. (S)-4-Amino-5-oxopentanoate 4,5-aminomutase (rxn01629_c0), EC 5.4.3.8
   5-Aminolevulinate <=> L-Glutamate1-semialdehyde  (cytosol)
   Genes: A11Q_RS08405

12. L-glutamate-semialdehyde: NADP+ oxidoreductase(L-glutamyl-tRNA(Glu)-forming) (rxn06591_c0), EC 1.2.1.70
   NADPH + H+ + L-Glutamyl-tRNA-Glu <=> NADP + L-Glutamate1-semialdehyde + tRNA-Glu  (cytosol)
   Genes: A11Q_RS08415

13. L-Glutamate:tRNA(Glu) ligase (AMP-forming) (rxn06937_c0), EC 6.1.1.17, 6.1.1.24
   ATP + L-Glutamate + tRNA-Glu => PPi + AMP + H+ + L-Glutamyl-tRNA-Glu  (cytosol)
   Genes: A11Q_RS05165

14. Fe(II):oxygen oxidoreductase (rxn00056_c0), EC 1.16.3.1
   O2 + 4 H+ + 4 Fe2+ <=> 2 H2O + 4 fe3  (cytosol)
   Genes: A11Q_RS12010

15. protoheme ferro-lyase (protoporphyrin-forming) (rxn00224_c0), EC 4.99.1.1
   Protoporphyrin + Fe2+ <=> Heme + 2 H+  (cytosol)
   Genes: A11Q_RS08375

16. protoheme IX farnesyltransferase (rxn08707_c0), EC 2.5.1.-
   H2O + Heme + Farnesyldiphosphate <=> PPi + H+ + hemeO  (cytosol)
   Genes: A11Q_RS02255

17. ATP:cobinamide Cobeta-adenosyltransferase (rxn05029_c0), EC 2.5.1.17
   ATP + H+ + Cobinamide => Triphosphate + Adenosyl cobinamide  (cytosol)

18. Adenosyl cobinamide kinase (rxn03536_c0), EC 2.7.1.156
   ATP + Adenosyl cobinamide => ADP + H+ + Adenosyl cobinamide phosphate  (cytosol)

19. Adenosyl cobinamide phosphate guanyltransferase (rxn03537_c0), EC 2.7.7.62
   GTP + Adenosyl cobinamide phosphate => PPi + H+ + Adenosylcobinamide-GDP  (cytosol)

20. Adenosylcobalamin 5'-phosphate synthase (rxn03538_c0), EC 2.7.8.26
   alpha-Ribazole + Adenosylcobinamide-GDP => H+ + GMP + Calomide  (cytosol)

21. Nicotinate-nucleotide:dimethylbenzimidazole phospho-D-ribosyltransferase (rxn02897_c0), EC 2.4.2.21
   Nicotinate ribonucleotide + Dimethylbenzimidazole => H+ + Niacin + alpha-Ribazole 5'-phosphate  (cytosol)

22. alpha-ribazole 5-phosphate phosphatase (rxn03150_c0), EC 3.1.3.73
   H2O + alpha-Ribazole 5'-phosphate => Phosphate + alpha-Ribazole  (cytosol)